Cardiolipin Biosynthesis CL(15:0/a-15:0/a-15:0/a-17:0) (SMP0222458)

Organism: Homo sapiens
Category: Metabolic

Summary:
Cardiolipin (CL) is an important component of the inner mitochondrial membrane where it constitutes about 20% of the total lipid composition. It is essential for the optimal function of numerous enzymes that are involved in mitochondrial energy metabolism (Wikipedia). Cardiolipin biosynthesis occurs mainly in the mitochondria, but there also exists an alternative synthesis route for CDP-diacylglycerol that takes place in the endoplasmic reticulum. This second route may supplement this pathway. All membrane-localized enzymes are coloured dark green in the image. First, dihydroxyacetone phosphate (or glycerone phosphate) from glycolysis is used by the cytosolic enzyme glycerol-3-phosphate dehydrogenase [NAD(+)] to synthesize sn-glycerol 3-phosphate. Second, the mitochondrial outer membrane enzyme glycerol-3-phosphate acyltransferase esterifies an acyl-group to the sn-1 position of sn-glycerol 3-phosphate to form 1-acyl-sn-glycerol 3-phosphate (lysophosphatidic acid or LPA). Third, the enzyme 1-acyl-sn-glycerol-3-phosphate acyltransferase converts LPA into phosphatidic acid (PA or 1,2-diacyl-sn-glycerol 3-phosphate) by esterifying an acyl-group to the sn-2 position of the glycerol backbone. PA is then transferred to the inner mitochondrial membrane to continue cardiolipin synthesis. Fourth, magnesium-dependent phosphatidate cytidylyltransferase catalyzes the conversion of PA into CDP-diacylglycerol. Fifth, CDP-diacylglycerol--glycerol-3-phosphate 3-phosphatidyltransferase synthesizes phosphatidylglycerophosphate (PGP). Sixth, phosphatidylglycerophosphatase and protein-tyrosine phosphatase dephosphorylates PGP to form phosphatidylglycerol (PG). Last, cardiolipin synthase catalyzes the synthesis of cardiolipin by transferring a phosphatidyl group from a second CDP-diacylglycerol to PG. It requires a divalent metal cation cofactor.

Proteins:
Glycerol-3-phosphate dehydrogenase [NAD(+)], cytoplasmic (GPD1, P21695); 1-Acyl-sn-glycerol-3-phosphate acyltransferase epsilon (AGPAT5, Q9NUQ2); Phosphatidate cytidylyltransferase 2 (CDS2, O95674); CDP-diacylglycerol--glycerol-3-phosphate 3-phosphatidyltransferase, mitochondrial (PGS1, Q32NB8); Phosphatidylglycerophosphatase and protein-tyrosine phosphatase 1 (PTPMT1, Q8WUK0); Cardiolipin synthase (CRLS1, Q9UJA2); Glycerol-3-phosphate acyltransferase

Genes in the diagram:
GPAM

Metabolites:
CDP-DG(15:0/15:0); Coenzyme A; Cytidine monophosphate; Cytidine triphosphate; Dihydroxyacetone phosphate; Glycerol 3-phosphate; Hydrogen Ion; LysoPA(15:0/0:0); NAD; NADH; Oleoyl-CoA; PA(15:0/15:0); PG(16:0/16:0); PGP(15:0/15:0); Phosphate; Pyrophosphate; Tetradecanoyl-CoA ; Water

Reactions among these elements:
1. Dihydroxyacetone phosphate + NADH => Glycerol 3-phosphate + NAD; enzyme: Glycerol-3-phosphate dehydrogenase [NAD(+)], cytoplasmic (GPD1)
2. CDP-DG(15:0/15:0) + Glycerol 3-phosphate => PGP(15:0/15:0) + Cytidine monophosphate; enzyme: CDP-diacylglycerol--glycerol-3-phosphate 3-phosphatidyltransferase, mitochondrial

References:
PMID 16678169, PMID 21173190, PMID 22409430, PMID 16460752, PMID 24549054, PMID 7772607, PMID 14702039, PMID 17974005